L_lactis_3A (DriesClose/Validation-PaRMMoSaHN): stellatic acid biosynthesis
Organism: an organism or community that the file does not name
3 reactions and 1 gene.

1. Dimethylallyl-diphosphate:isopentenyl-diphosphate (rxn01213_c0), EC 2.5.1.1
   Isopentenyldiphosphate + DMAPP ⇌ PPi + H+ + Geranyldiphosphate  (cytosol)
   Genes: EABAIN_04610

2. Geranyl-diphosphate:isopentenyl-diphosphate geranyltrans-transferase (rxn01466_c0), EC 2.5.1.10
   Isopentenyldiphosphate + Geranyldiphosphate → PPi + H+ + Farnesyldiphosphate  (cytosol)
   Genes: EABAIN_04610

3. trans,trans-Farnesyl-diphosphate:isopentenyl-diphosphate farnesyltranstransferase (rxn01486_c0), EC 2.5.1.29
   Isopentenyldiphosphate + Farnesyldiphosphate → PPi + H+ + Geranylgeranyl diphosphate  (cytosol)
   Genes: EABAIN_04610